Lactobacillus parabuchneri strain FAM23281 (Tjmoutinho/Lactobacillus): Glycine, serine and threonine metabolism
Organism: Lentilactobacillus parabuchneri
17 reactions and 27 genes.
The model file names no subsystems; reactions are grouped by the subsystem or pathway that their identifiers have in BiGG, VMH, KEGG or MetaCyc, so a group may be only a fragment of its pathway.

reaction | equation | compartment | EC | gene rule | PMID
rxn00337_c: ATP:L-aspartate 4-phosphotransferase | ATP + L-Aspartate <-> ADP + 4-Phospho-L-aspartate | cytosol | 2.7.2.4 | (152331__SBML_DOT!SBML_DOT__peg_._1005 or 152331__SBML_DOT!SBML_DOT__peg_._1348) or 152331__SBML_DOT!SBML_DOT__peg_._1576 | -
rxn01643_c: L-Aspartate-4-semialdehyde:NADP+ oxidoreductase (phosphorylating) | NADPH + H+ + 4-Phospho-L-aspartate -> NADP + Phosphate + L-Aspartate4-semialdehyde | cytosol | 1.2.1.11 | 152331__SBML_DOT!SBML_DOT__peg_._1356 or 152331__SBML_DOT!SBML_DOT__peg_._1356 | -
rxn01301_c: L-Homoserine:NAD+ oxidoreductase | NAD + L-Homoserine <-> NADH + H+ + L-Aspartate4-semialdehyde | cytosol | 1.1.1.3 | 152331__SBML_DOT!SBML_DOT__peg_._1004 or 152331__SBML_DOT!SBML_DOT__peg_._1004 | -
rxn01302_c: L-Homoserine:NADP+ oxidoreductase | NADP + L-Homoserine <-> NADPH + H+ + L-Aspartate4-semialdehyde | cytosol | 1.1.1.3 | 152331__SBML_DOT!SBML_DOT__peg_._1004 or 152331__SBML_DOT!SBML_DOT__peg_._1004 | -
rxn01102_c: ATP:(R)-glycerate 3-phosphotransferase | ATP + Glycerate <-> ADP + H+ + 3-Phosphoglycerate | cytosol | 2.7.1.31 | 152331__SBML_DOT!SBML_DOT__peg_._944 | -
rxn01101_c: 3-Phospho-D-glycerate:NAD+ 2-oxidoreductase | NAD + 3-Phosphoglycerate <-> NADH + H+ + 3-Phosphonooxypyruvate | cytosol | 1.1.1.95 | 152331__SBML_DOT!SBML_DOT__peg_._1228 or 152331__SBML_DOT!SBML_DOT__peg_._146 or 152331__SBML_DOT!SBML_DOT__peg_._1727 or 152331__SBML_DOT!SBML_DOT__peg_._1893 or 152331__SBML_DOT!SBML_DOT__peg_._328 or 152331__SBML_DOT!SBML_DOT__peg_._685 | -
rxn02914_c: 3-Phosphoserine:2-oxoglutarate aminotransferase | 2-Oxoglutarate + phosphoserine <-> L-Glutamate + 3-Phosphonooxypyruvate | cytosol | 2.6.1.52 | 152331__SBML_DOT!SBML_DOT__peg_._684 | -
rxn01013_c: D-Glycerate:NADP+ 2-oxidoreductase | NADP + Glycerate <-> NADPH + H+ + Hydroxypyruvate | cytosol | 1.1.1.79, 1.1.1.81 | 152331__SBML_DOT!SBML_DOT__peg_._770 or 152331__SBML_DOT!SBML_DOT__peg_._770 | -
rxn01011_c: D-Glycerate:NAD+ 2-oxidoreductase | NAD + Glycerate <-> NADH + H+ + Hydroxypyruvate | cytosol | 1.1.1.26, 1.1.1.29, 1.1.1.81 | 152331__SBML_DOT!SBML_DOT__peg_._770 or 152331__SBML_DOT!SBML_DOT__peg_._770 or 152331__SBML_DOT!SBML_DOT__peg_._770 | -
rxn01300_c: ATP:L-homoserine O-phosphotransferase | ATP + L-Homoserine <-> ADP + H+ + O-Phospho-L-homoserine | cytosol | 2.7.1.39 | 152331__SBML_DOT!SBML_DOT__peg_._1002 or 152331__SBML_DOT!SBML_DOT__peg_._1860 | -
rxn01069_c: O-phospho-L-homoserine phosphate-lyase (adding water;L-threonine-forming) | H2O + O-Phospho-L-homoserine -> Phosphate + L-Threonine | cytosol | 4.2.3.1, 4.2.99.2 | 152331__SBML_DOT!SBML_DOT__peg_._1003 | -
rxn12191_c: rxn12191 | NADP + Choline <-> NADPH + H+ + Betaine aldehyde | cytosol | 1.1.1.-, 1.1.1.1 | 152331__SBML_DOT!SBML_DOT__peg_._1180 or 152331__SBML_DOT!SBML_DOT__peg_._145 or 152331__SBML_DOT!SBML_DOT__peg_._1552 or 152331__SBML_DOT!SBML_DOT__peg_._1948 or 152331__SBML_DOT!SBML_DOT__peg_._2077 | -
rxn10770_c: choline dehydrogenase | NAD + Choline <-> NADH + H+ + Betaine aldehyde | cytosol | 1.1.1.1 | 152331__SBML_DOT!SBML_DOT__peg_._1180 or 152331__SBML_DOT!SBML_DOT__peg_._145 or 152331__SBML_DOT!SBML_DOT__peg_._1552 or 152331__SBML_DOT!SBML_DOT__peg_._1948 or 152331__SBML_DOT!SBML_DOT__peg_._2077 | -
rxn00166_c: D-serine ammonia-lyase | D-Serine -> NH3 + Pyruvate | cytosol | 4.3.1.18 | 152331__SBML_DOT!SBML_DOT__peg_._1053 | -
rxn00692_c: 5,10-Methylenetetrahydrofolate:glycine hydroxymethyltransferase | H2O + Glycine + 5-10-Methylenetetrahydrofolate <-> L-Serine + Tetrahydrofolate | cytosol | 2.1.2.1 | 152331__SBML_DOT!SBML_DOT__peg_._100 | -
rxn01964_c: L-serine hydro-lyase [adding 1-C-(indol-3-yl)glycerol 3-phosphate; L-tryptophan and glyceraldehyde-3-phosphate-forming] | L-Serine + Indoleglycerol phosphate -> H2O + L-Tryptophan + Glyceraldehyde3-phosphate | cytosol | 4.2.1.20 | 152331__SBML_DOT!SBML_DOT__peg_._1108 and 152331__SBML_DOT!SBML_DOT__peg_._1109 | -
rxn06600_c: S-aminomethyldihydrolipoylprotein:(6S)-tetrahydrofolate aminomethyltransferase (ammonia-forming) | Tetrahydrofolate + S-Aminomethyldihydrolipoylprotein -> NH3 + 5-10-Methylenetetrahydrofolate + Dihydrolipolprotein | cytosol | 2.1.2.10 | 152331__SBML_DOT!SBML_DOT__peg_._571 | -